One subsystem of EMBL GEMs Granulicatella adiacens ATCC 49175, a genome-scale metabolic model of Granulicatella adiacens ATCC 49175: 4 reactions and 6 genes.
The model file names no subsystems; reactions are grouped by the subsystem or pathway that their identifiers have in BiGG, VMH, KEGG or MetaCyc, so a group may be only a fragment of its pathway.

- ATP [cytosol] + H2O [cytosol] + Calcium [extracellular space] => ADP [cytosol] + Calcium [cytosol] + H+ [cytosol] + Phosphate [cytosol]. Calcium transport via ABC system (EC 3.6.3.8), encoded by WP_039849188.1.
- 4 H+ [cytosol] + 0.5 O2 [cytosol] + Ubiquinol-8 [cytosol] => H2O [cytosol] + Ubiquinone-8 [cytosol] + 4 H+ [periplasm]. Cytochrome oxidase bo3 (ubiquinol-8: 4 protons) (periplasm), no gene assigned.
- FADH2 + Ubiquinone-8 => FAD + Ubiquinol-8 in the cytosol. Succinate dehyrdogenase, no gene assigned.
- H+ + NADPH + Oxidized thioredoxin => NADP+ + Reduced thioredoxin in the cytosol. Thioredoxin reductase (NADPH) (EC 1.8.1.9), encoded by K8O88_RS01840 or K8O88_RS05005 or WP_005606712.1 or K8O88_RS07315 or trxB.

Subsystem: Oxidative Phosphorylation